Model Exported from COBRA Toolbox (emilpaulitz/PCM): Biosynthesis of various nucleotide sugars
Organism: Arabidopsis thaliana
3 reactions and 4 genes.

1. GTP:alpha-D-mannose-1-phosphate guanylyltransferase (R00885), EC 2.7.7.13
   Guanosine triphosphate + H+, proton + D-Mannose 1-phosphate → Diphosphate, Pyrophosphate + GDP-mannose  (chloroplast)
   Note: Imported from aragem model, gpr from Uniprot

2. GDP-alpha-D-mannose 4,6-hydro-lyase (GDP-4-dehydro-alpha-D-rhamnose-forming); (R00888), EC 4.2.1.47
   GDP-mannose → H2O, water + GDP-4-dehydro-6-deoxy-D-mannose  (chloroplast)
   Genes: Potri.005G116200 or Potri.007G013900 or GMD1 [At5g66280]
   Note: Evidence and GPR from Uniprot or BRENDA

3. GDP-L-fucose:NADP+ 4-oxidoreductase (3,5-epimerizing) (R05692), EC 1.1.1.271
   NADPH + H+, proton + GDP-4-dehydro-6-deoxy-D-mannose → NADP+ + GDP-L-fucose  (chloroplast)
   Genes: A0A7G2DUG9
   Note: Imported from aragem model, gpr from Uniprot

Genes: A0A7G2DUG9, Potri.005G116200, Potri.007G013900, GMD1